Phenylalanine metabolism in Streptococcus pneumoniae serotype 1 (strain INV104)
Subsystem of Path2Models BMID000000142242, a genome-scale metabolic model of Streptococcus pneumoniae serotype 1 (strain INV104). It holds 1 reaction and 1 gene.
The model assigns no subsystems; reactions are grouped by the KEGG pathway of their KEGG reaction, so a group may be only a fragment of its pathway. Arrows are two-way because the pipeline did not curate directions.

1. acetaldehyde:NAD+ oxidoreductase (CoA-acetylating) (MNXR353_i), EC 1.2.1.10
   H(+) + NADH(2-) + acetyl-CoA(4-) <=> CoA + acetaldehyde + NAD(+)  (intracellular)
   Genes: INV104_17440